Cardiolipin Biosynthesis CL(18:4(6Z,9Z,12Z,15Z)/16:0/22:6(4Z,7Z,10Z,13Z,16Z,19Z)/18:1(9Z)) (SMP0219230)

Organism: Homo sapiens
Category: Metabolite Pathway / Metabolic

Description
Cardiolipin (CL) is an important component of the inner mitochondrial membrane where it constitutes about 20% of the total lipid composition. It is essential for the optimal function of numerous enzymes that are involved in mitochondrial energy metabolism (Wikipedia). Cardiolipin biosynthesis occurs mainly in the mitochondria, but there also exists an alternative synthesis route for CDP-diacylglycerol that takes place in the endoplasmic reticulum. This second route may supplement this pathway. All membrane-localized enzymes are coloured dark green in the image. First, dihydroxyacetone phosphate (or glycerone phosphate) from glycolysis is used by the cytosolic enzyme glycerol-3-phosphate dehydrogenase [NAD(+)] to synthesize sn-glycerol 3-phosphate. Second, the mitochondrial outer membrane enzyme glycerol-3-phosphate acyltransferase esterifies an acyl-group to the sn-1 position of sn-glycerol 3-phosphate to form 1-acyl-sn-glycerol 3-phosphate (lysophosphatidic acid or LPA). Third, the enzyme 1-acyl-sn-glycerol-3-phosphate acyltransferase converts LPA into phosphatidic acid (PA or 1,2-diacyl-sn-glycerol 3-phosphate) by esterifying an acyl-group to the sn-2 position of the glycerol backbone. PA is then transferred to the inner mitochondrial membrane to continue cardiolipin synthesis. Fourth, magnesium-dependent phosphatidate cytidylyltransferase catalyzes the conversion of PA into CDP-diacylglycerol. Fifth, CDP-diacylglycerol--glycerol-3-phosphate 3-phosphatidyltransferase synthesizes phosphatidylglycerophosphate (PGP). Sixth, phosphatidylglycerophosphatase and protein-tyrosine phosphatase dephosphorylates PGP to form phosphatidylglycerol (PG). Last, cardiolipin synthase catalyzes the synthesis of cardiolipin by transferring a phosphatidyl group from a second CDP-diacylglycerol to PG. It requires a divalent metal cation cofactor.

Reactions among these elements
1. Dihydroxyacetone phosphate + NADH => Glycerol 3-phosphate + NAD; enzyme: Glycerol-3-phosphate dehydrogenase [NAD(+)], cytoplasmic (GPD1)
2. Stearidonoyl-CoA + Glycerol 3-phosphate => Coenzyme A + LysoPA(18:4(6Z,9Z,12Z,15Z)/0:0); enzyme: Glycerol-3-phosphate acyltransferase (GPAM)

Proteins
Glycerol-3-phosphate dehydrogenase [NAD(+)], cytoplasmic (GPD1, P21695); 1-Acyl-sn-glycerol-3-phosphate acyltransferase epsilon (AGPAT5, Q9NUQ2); Phosphatidate cytidylyltransferase 2 (CDS2, O95674); CDP-diacylglycerol--glycerol-3-phosphate 3-phosphatidyltransferase, mitochondrial (PGS1, Q32NB8); Phosphatidylglycerophosphatase and protein-tyrosine phosphatase 1 (PTPMT1, Q8WUK0); Cardiolipin synthase (CRLS1, Q9UJA2)

Metabolites
CDP-DG(22:6(4Z,7Z,10Z,13Z,16Z,19Z)/18:1(9Z)); Cytidine monophosphate; Cytidine triphosphate; Dihydroxyacetone phosphate; Glycerol 3-phosphate; LysoPA(18:4(6Z,9Z,12Z,15Z)/0:0); NAD; NADH; PA(18:4(6Z,9Z,12Z,15Z)/16:0); PG(16:0/16:0); Stearidonoyl-CoA

References
PMID 16678169, PMID 21173190, PMID 22409430, PMID 18238778, PMID 16460752, PMID 24549054, PMID 7772607, PMID 14702039, PMID 17974005